Fatty acid elongation in Christensenella hongkongensis
Subsystem of 270498.27 (emmamglass/ProbioticsAndWomensHealth), a genome-scale metabolic model of Christensenella hongkongensis. It holds 8 reactions and 2 genes.
The model file names no subsystems; reactions are grouped by the subsystem or pathway that their identifiers have in BiGG, VMH, KEGG or MetaCyc, so a group may be only a fragment of its pathway.
Identifiers like nfl:COO91_01788 are KEGG genes, often of other species, which seem to stand in for this genome's matching genes.

1. Palmitoyl-Coa Deacylase, EC 3.1.2.2, 3.1.2.22
   H2O + Palmitoyl-CoA => CoA + H+ + Palmitate  (cytosol)
   Genes: nfl:COO91_01788

2. Enoyl-Coa Hydratase (C8:0), EC 4.2.1.17, 4.2.1.74
   (S)-Hydroxyoctanoyl-CoA <=> (2E)-Octenoyl-CoA + H2O  (cytosol)
   Genes: dex:HWD60_13890

3. Enoyl-Coa Hydratase (C6:0), EC 4.2.1.-, 4.2.1.17, 4.2.1.74
   (S)-Hydroxyhexanoyl-CoA <=> (2E)-Hexenoyl-CoA + H2O  (cytosol)
   Genes: dex:HWD60_13890

4. Enoyl-Coa Hydratase (C14:0), EC 4.2.1.17, 4.2.1.74
   (S)-3-Hydroxytetradecanoyl-CoA <=> (2E)-Tetradecenoyl-CoA + H2O  (cytosol)
   Genes: dex:HWD60_13890

5. Enoyl-Coa Hydratase (C12:0), EC 4.2.1.17, 4.2.1.74
   (S)-3-Hydroxydodecanoyl-CoA <=> (2E)-Dodecenoyl-CoA + H2O  (cytosol)
   Genes: dex:HWD60_13890

6. Enoyl-Coa Hydratase (C10:0), EC 4.2.1.17, 4.2.1.74
   (S)-Hydroxydecanoyl-CoA <=> (2E)-Decenoyl-CoA + H2O  (cytosol)
   Genes: dex:HWD60_13890

7. (3S)-3-Hydroxyacyl-CoA hydro-lyase, EC 4.2.1.-, 4.2.1.134, 4.2.1.17
   (S)-3-Hydroxyacyl-CoA <=> trans-2-Enoyl-CoA + H2O  (cytosol)
   Genes: dex:HWD60_13890

8. Enoyl-Coa Hydratase (C16:0), EC 4.2.1.17, 4.2.1.74
   (S)-3-Hydroxyhexadecanoyl-CoA <=> (2E)-Hexadecenoyl-CoA + H2O  (cytosol)
   Genes: dex:HWD60_13890